Arginine and proline metabolism in an organism or community that the file does not name
Subsystem of 1496.5989.PATRIC.KEGGprot.bhi (csbl/cdifficile_diet_interactions), a genome-scale metabolic model of an organism or community that the file does not name. It holds 24 reactions and 47 genes.
The model file names no subsystems; reactions are grouped by the subsystem or pathway that their identifiers have in BiGG, VMH, KEGG or MetaCyc, so a group may be only a fragment of its pathway.
Gene identifiers with a prefix, such as rle:pRL100433, appear to be sequence matches in KEGG and can belong to other species.

1. Urea-1-carboxylate amidohydrolase (rxn00002_c), EC 3.5.1.54
   Allophanate + H2O + 3 H+ → 2 CO2 + 2 NH3  (cytosol)
   Genes: rle:pRL100433 or ndp:E2C04_14660

2. 5-Aminopentanoate:lipoate oxidoreductase (cyclizing) (rxn15368_c), EC 1.21.4.1
   (R)-Lipoic acid + 5-Aminopentanoate ⇌ D-Proline + Dihydrolipoate  (cytosol)
   Genes: aft:BBF96_15365 or toc:Toce_1683 or toc:Toce_1679 or cdf:CD630_32410 or btp:D805_1400 or deu:DBW_0111 or cdf:CD630_32440 or ccha:ELD05_12230 or cdf:CD630_04420

3. 4-Guanidinobutanamide amidohydrolase (rxn38142_c), EC 3.5.1.4
   4-Guanidinobutanamide + H2O → 4-Guanidinobutanoate + NH3  (cytosol)
   Genes: fbt:D770_25305 or vei:Veis_0353 or lagg:B0E33_10030

4. rxn05124 (rxn05124_c), EC 1.4.3.-, 1.4.3.M3
   gamma-L-Glutamylputrescine + H2O + O2 → gamma-glutamyl-gamma-butyraldehyde + NH3 + H2O2  (cytosol)
   Genes: bcoh:BC6307_06830 or btt:HD73_0482

5. Creatinine iminohydrolase (rxn02090_c), EC 3.5.4.1, 3.5.4.21
   Creatinine + H2O + H+ ⇌ N-Methylhydantoin + NH3  (cytosol)
   Genes: loki:Lokiarch_40350

6. N-Methylimidazolidine-2,4-dione amidohydrolase (ATP-hydrolysing) (rxn02281_c), EC 3.5.2.14
   N-Methylhydantoin + 2 H2O + ATP → N-Carbamoylsarcosine + ADP + Phosphate + 2 H+  (cytosol)
   Genes: erf:FIU90_14340

7. AGMATINE-DEIMINASE-RXN (rxn30602_c), EC 3.5.3.12
   Agmatine + H2O → N-Carbamoylputrescine + NH3  (cytosol)
   Genes: hhy:Halhy_4423

8. Atp:L-Arginine Nomega-Phosphotransferase (rxn00396_c), EC 2.7.3.3
   L-Arginine + ATP ⇌ Phosphoarginine + ADP + H+  (cytosol)
   Genes: nsa:Nitsa_0767

9. N-acetyl-L-citrulline amidohydrolase (rxn28377_c), EC 3.5.1.16
   N-Acetyl-L-citrulline + H2O ⇌ Acetate + Citrulline  (cytosol)
   Genes: nth:Nther_1854 or cdf:CD630_03030

10. 2-N-acetyl-L-ornithine amidohydrolase (rxn30596_c), EC 3.5.1.14, 3.5.1.16
   N-Acetylornithine + H2O ⇌ Acetate + Ornithine  (cytosol)
   Genes: nth:Nther_1854 or cdf:CD630_03030

11. Carbamoyl-phosphate:L-ornithine carbamoyltransferase (rxn28051_c), EC 2.1.3.3
   Ornithine + Carbamoylphosphate → Citrulline + Phosphate + H+  (cytosol)
   Genes: csci:HDCHBGLK_00892 or cdf:CD630_20300

12. Ornithine Decarboxylase (rxn31977_c), EC 4.1.1.17
   Ornithine + H+ → CO2 + Putrescine  (cytosol)
   Genes: nsh:GXM_10276

13. Acetyl-Coa:Putrescine N-Acetyltransferase (rxn00855_c), EC 2.3.1.57
   Putrescine + Acetyl-CoA → N-Acetylputrescine + CoA + H+  (cytosol)
   Genes: erd:G7062_03840 or bmyc:DJ92_5606 or cad:Curi_c28520 or fno:Fnod_1206 or cdf:CD630_12120

14. 2-N-acetyl-L-ornithine:L-glutamate N-acetyltransferase (rxn38121_c), EC 2.3.1.35
   L-Glutamate + N-Acetylornithine ⇌ Ornithine + N-Acetyl-L-glutamate  (cytosol)
   Genes: cdf:CD630_20330

15. L-Ornithine Ammonia-Lyase (Cyclizing; L-Proline-Forming) (rxn00471_c), EC 4.3.1.12
   Ornithine → L-Proline + NH3  (cytosol)
   Genes: cdf:CD630_05440

16. 1-pyrroline-5-carboxylate reductase (rxn38909_c), EC 1.5.1.2
   L-Proline + NADP ⇌ 1-Pyrroline-5-carboxylate + NADPH + 2 H+  (cytosol)
   Genes: tphg:FUT81_06700 or cdf:CD630_32810 or cdf:CD630_14950 or fpla:A4U99_07255

17. 1-pyrroline-5-carboxylate reductase (rxn38910_c), EC 1.5.1.2
   NAD + L-Proline ⇌ NADH + 2 H+ + 1-Pyrroline-5-carboxylate  (cytosol)
   Genes: tphg:FUT81_06700 or cdf:CD630_32810 or cdf:CD630_14950 or fpla:A4U99_07255

18. Proline Racemase (rxn00933_c), EC 5.1.1.4
   L-Proline → D-Proline  (cytosol)
   Genes: apra:G3A50_21160 or cdf:CD630_32370

19. L-erythro-4-Hydroxyglutamate:2-oxoglutarate aminotransferase (rxn32253_c), EC 2.6.1.1, 2.6.1.23
   (2S,4R)-2-amino-4-hydroxypentanedioate + 2-Oxoglutarate ⇌ (2R)-2-hydroxy-4-oxopentanedioate + L-Glutamate  (cytosol)
   Genes: cdf:CD630_13390 or cdf:CD630_01070 or pdc:CDIF630_03092

20. Amino-Acid N-Acetyltransferase (rxn33610_c), EC 2.3.1.1
   Acetyl-CoA + L-Glutamate → N-Acetyl-L-glutamate + CoA + H+  (cytosol)
   Genes: dsy:DSY1415 or psyt:DSAG12_03930 or cdf:CD630_20330 or mfz:AOB57_009545

21. Agmatinase (rxn33452_c), EC 3.5.3.11
   H2O + Agmatine → Urea + Putrescine  (cytosol)
   Genes: cdc:CD196_0841

22. N4-Acetylaminobutanal:NAD+ oxidoreductase (rxn33696_c), EC 1.2.1.3
   N4-Acetylaminobutanal + H2O + NAD ⇌ 4-Acetamidobutanoate + NADH + 2 H+  (cytosol)
   Genes: cdf:CD630_22060

23. 4-Aminobutyraldehyde:NAD+ oxidoreductase (rxn33132_c), EC 1.2.1.3
   4-Aminobutanal + H2O + NADP ⇌ NADPH + 2 H+ + GABA  (cytosol)
   Genes: cdf:CD630_22060

24. Creatinine amidohydrolase (rxn01374_c), EC 3.5.2.10
   Creatinine + H2O ⇌ Creatine  (cytosol)
   Genes: crs:FQB35_12790

Genes: rle:pRL100433, ndp:E2C04_14660, erd:G7062_03840, bmyc:DJ92_5606, cad:Curi_c28520, fno:Fnod_1206, cdf:CD630_12120, aft:BBF96_15365, toc:Toce_1683, toc:Toce_1679, cdf:CD630_32410, btp:D805_1400, deu:DBW_0111, cdf:CD630_32440, ccha:ELD05_12230, cdf:CD630_04420, fbt:D770_25305, vei:Veis_0353, lagg:B0E33_10030, bcoh:BC6307_06830, btt:HD73_0482, erf:FIU90_14340, tphg:FUT81_06700, cdf:CD630_32810, cdf:CD630_14950, fpla:A4U99_07255, apra:G3A50_21160, cdf:CD630_32370, loki:Lokiarch_40350, hhy:Halhy_4423, csci:HDCHBGLK_00892, cdf:CD630_20300, nsa:Nitsa_0767, nth:Nther_1854, cdf:CD630_03030, cdf:CD630_13390, cdf:CD630_01070, pdc:CDIF630_03092, cdc:CD196_0841, nsh:GXM_10276, dsy:DSY1415, psyt:DSAG12_03930, cdf:CD630_20330, mfz:AOB57_009545, cdf:CD630_22060, cdf:CD630_05440, crs:FQB35_12790